Biosynthesis of various plant secondary metabolites - Pedobacter sp. WC2423
KEGG pathway pedo00999
Organism: Pedobacter sp. WC2423 (Prokaryotes > Bacteria > Bacteroidota > Pedobacter)
The steps and any description are KEGG's general ones. This genome's genes are matched to them by orthology.
Only part of this genome's gene assignments is listed here.
Class: Metabolism > Biosynthesis of other secondary metabolites

Reactions:
- L-Methionine => S-Adenosyl-L-methionine. Orthophosphate + Diphosphate + S-Adenosyl-L-methionine <=> ATP + L-Methionine + H2O (R00177, EC 2.5.1.6). Catalysed by S-adenosylmethionine synthetase: metK (AB3G38_15695).
- cis-beta-D-Glucosyl-2-hydroxycinnamate => cis-2-Hydroxycinnamate. cis-beta-D-Glucosyl-2-hydroxycinnamate + H2O <=> cis-2-Hydroxycinnamate + D-Glucose (R04998, EC 3.2.1.21). Catalysed by beta-glucosidase: AB3G38_19955; beta-glucosidase: AB3G38_19770.
